One subsystem of panAcinetobacter_radioresistens (opencobra/cobratoolbox), a genome-scale metabolic model of an organism or community that the file does not name: 10 reactions and 6 genes.

1. Deoxycytidine Deaminase, EC 3.5.4.5
   Deoxycytidine + H2O + H+ → Deoxyuridine + Ammonium  (cytosol)
   Genes: g.31202.CDS.173

2. Dihydropyrimidinase (5, 6-Dihydrouracil), EC 3.5.2.2
   5,6-dihydrouracil + H2O → N-carbamoyl-beta-alaninate + H+  (cytosol)
   Genes: g.31202.CDS.753

3. Dihydropyrimidinase (Dihydrothymine), EC 3.5.2.2
   5,6-dihydrothymine + H2O → 3-Ureidoisobutyrate + H+  (cytosol)
   Genes: g.31202.CDS.753

4. DUTP Diphosphatase, EC 3.6.1.-, 3.6.1.23, 3.6.1.9
   dUTP + H2O → dUMP + H+ + Diphosphate  (cytosol)
   Genes: g.31202.CDS.2279 or g.31202.CDS.2680

5. 5-Nucleotidase (dUMP), EC 3.1.3.5, 3.1.3.89
   dUMP + H2O → Deoxyuridine + phosphate  (cytosol)
   Genes: g.31202.CDS.702

6. 5-Nucleotidase (CMP), EC 3.1.3.5, 3.1.3.91
   CMP + H2O → Cytidine + phosphate  (cytosol)

7. Cytidine Deaminase, EC 3.5.4.5
   Cytidine + H2O + H+ → Ammonium + Uridine  (cytosol)
   Genes: g.31202.CDS.173

8. 5-Nucleotidase (dTMP), EC 3.1.3.35, 3.1.3.5, 3.1.3.89
   dTMP + H2O → phosphate + Thymidine  (cytosol)

9. P1,P4-Bis(5-nucleosyl)-tetraphosphate nucleotidohydrolase
   H2O + P1,P4-Bis(5-uridyl) tetraphosphate; UppppU ⇌ 2 H+ + UMP + UTP  (cytosol)
   Genes: g.31202.CDS.2959

10. 5-Nucleotidase (UMP), EC 3.1.3.5
   H2O + UMP → phosphate + Uridine  (cytosol)

Subsystem: Pyrimidine catabolism